A KEGG organism pathway
Organism: Ammonicoccus fulvus (Prokaryotes > Bacteria > Actinomycetota > Ammonicoccus) (part 4 of 7)
Derived from the reference map by orthology, which does not show that the pathway is active here.

[Reaction sequence 56 (genes listed for only part of it)]
(3) Nitric oxide <=> Nitrous oxide. 2 Nitric oxide + 2 Ferrocytochrome c + 2 H+ <=> Nitrous oxide + 2 Ferricytochrome c + H2O (R00294, EC 1.7.2.5). Catalysed by nitric oxide reductase subunit B: AADG42_06045.
(4) Nitrous oxide <=> Nitrogen. Reaction R02804. No gene is listed for this step.

[Reaction sequence 57 (genes listed for only part of it)]
(1) D-Glucose 1-phosphate <=> ADP-glucose. ATP + D-Glucose 1-phosphate <=> Diphosphate + ADP-glucose (R00948, EC 2.7.7.27). Catalysed by glucose-1-phosphate adenylyltransferase: glgC (AADG42_14465), AADG42_18000.
(2) ADP-glucose <=> Amylose. Reaction R02421. No gene is listed for this step.
(3) Amylose <=> Starch (R02110, EC 2.4.1.18). Catalysed by 1,4-alpha-glucan branching enzyme: glgB (AADG42_08760).
(4) Starch <=> Maltodextrin. Reaction R11261. No gene is listed for this step.
(5) Maltodextrin <=> 1-alpha-D-[(1->4)-alpha-D-Glucosyl](n-1)-alpha-D-glucopyranoside (R01824, EC 5.4.99.15). Catalysed by (1->4)-alpha-D-glucan 1-alpha-D-glucosylmutase: treY (AADG42_03690).
(6) 1-alpha-D-[(1->4)-alpha-D-Glucosyl](n-1)-alpha-D-glucopyranoside <=> alpha,alpha-Trehalose. 1-alpha-D-[(1->4)-alpha-D-Glucosyl](n-1)-alpha-D-glucopyranoside + H2O <=> alpha,alpha-Trehalose + Maltodextrin (R11256, EC 3.2.1.141). Catalysed by maltooligosyltrehalose trehalohydrolase: treZ (AADG42_16675).

[Reaction sequence 58 (genes listed for only part of it)]
(1) Acetyl-CoA <=> Malonyl-CoA. ATP + Acetyl-CoA + HCO3- <=> ADP + Orthophosphate + Malonyl-CoA (R00742, EC 6.4.1.2). Catalysed by acetyl-CoA/propionyl-CoA/long-chain acyl-CoA carboxylase, biotin carboxylase, biotin carboxyl carrier protein: AADG42_06040.
(2) Malonyl-CoA <=> Malonyl-[acyl-carrier protein]. Malonyl-CoA + Acyl-carrier protein <=> CoA + Malonyl-[acyl-carrier protein] (R01626, EC 2.3.1.39). Catalysed by [acyl-carrier-protein] S-malonyltransferase: AADG42_13060.
(3) From the substrate of step 1: Acetyl-CoA <=> Acetyl-[acyl-carrier protein]. Reaction R01624. No gene is listed for this step.
(4) Acetyl-[acyl-carrier protein] + Malonyl-[acyl-carrier protein] <=> Acetoacetyl-[acp]. Acetyl-[acyl-carrier protein] + Malonyl-[acyl-carrier protein] <=> Acetoacetyl-[acp] + CO2 + Acyl-carrier protein (R04355, EC 2.3.1.179). Catalysed by 3-oxoacyl-[acyl-carrier-protein] synthase II: fabF (AADG42_13075).
- Alternative to steps 3-4: Acetyl-CoA + Malonyl-[acyl-carrier protein] <=> Acetoacetyl-[acp]. Acetyl-CoA + Malonyl-[acyl-carrier protein] <=> Acetoacetyl-[acp] + CoA + CO2 (R10707, EC 2.3.1.180). Catalysed by 3-oxoacyl-[acyl-carrier-protein] synthase III: AADG42_13065.

[Reaction sequence 59 (genes listed for only part of it)]
(1) GTP <=> (8S)-3',8-Cyclo-7,8-dihydroguanosine 5'-triphosphate. GTP + S-Adenosyl-L-methionine + Reduced acceptor <=> (8S)-3',8-Cyclo-7,8-dihydroguanosine 5'-triphosphate + 5'-Deoxyadenosine + L-Methionine + Acceptor (R09394, EC 4.1.99.22). Catalysed by GTP 3',8-cyclase: moaA (AADG42_07620).
(2) (8S)-3',8-Cyclo-7,8-dihydroguanosine 5'-triphosphate <=> Precursor Z. (8S)-3',8-Cyclo-7,8-dihydroguanosine 5'-triphosphate + H2O <=> Precursor Z + Diphosphate (R11372, EC 4.6.1.17). Catalysed by cyclic pyranopterin monophosphate synthase: moaC (AADG42_05705).
(3) Precursor Z <=> Molybdopterin. Precursor Z + 2 Thiocarboxy-[sulfur-carrier protein] <=> Molybdopterin + 2 Sulfur-carrier protein (R09395, EC 2.8.1.12). Catalysed by molybdopterin synthase catalytic subunit: AADG42_08245.
(4) Molybdopterin <=> Adenylated molybdopterin. Reaction R09726. No gene is listed for this step.
(5) Adenylated molybdopterin <=> Molybdoenzyme molybdenum cofactor. Adenylated molybdopterin + Molybdate <=> Molybdoenzyme molybdenum cofactor + AMP + H2O (R09735, EC 2.10.1.1). Catalysed by molybdopterin molybdotransferase: glp (AADG42_05700).

[Reaction sequence 60]
(1) L-Ornithine <=> L-Glutamate 5-semialdehyde. L-Ornithine + 2-Oxoglutarate <=> L-Glutamate 5-semialdehyde + L-Glutamate (R00667, EC 2.6.1.13). Catalysed by ornithine--oxo-acid transaminase: rocD (AADG42_09420).
(2) L-Glutamate 5-semialdehyde <=> (S)-1-Pyrroline-5-carboxylate. L-Glutamate 5-semialdehyde <=> (S)-1-Pyrroline-5-carboxylate + H2O (R03314). Non-enzymatic.
(3) (S)-1-Pyrroline-5-carboxylate <=> L-Proline. L-Proline + NAD+ <=> (S)-1-Pyrroline-5-carboxylate + NADH + H+ (R01248, EC 1.5.1.2). Catalysed by pyrroline-5-carboxylate reductase: proC. Alternatively: Reaction R01251 (proC), as in step 4 of reaction sequence 30.
(4) L-Proline <=> (S)-1-Pyrroline-5-carboxylate. Reaction R01253 (AADG42_00690), as in step 1 of reaction sequence 35.

[Reaction sequence 61 (genes listed for only part of it)]
(1) AMP <=> IMP. Reaction R00181. No gene is listed for this step.
(2) IMP <=> Inosine. IMP + H2O <=> Inosine + Orthophosphate (R01126, EC 3.1.3.5). Catalysed by 5'-nucleotidase: AADG42_00115.
(3) From the substrate of step 1: AMP <=> Adenosine. AMP + H2O <=> Adenosine + Orthophosphate (R00183, EC 3.1.3.5). Catalysed by 5'-nucleotidase: AADG42_00115.
(4) Adenosine <=> Inosine. Adenosine + H2O <=> Inosine + Ammonia (R01560, EC 3.5.4.4). Catalysed by adenosine deaminase: AADG42_05955; purine-nucleoside/S-methyl-5'-thioadenosine phosphorylase / adenosine deaminase: AADG42_13620.
(5) Inosine <=> Hypoxanthine. Inosine + Orthophosphate <=> Hypoxanthine + alpha-D-Ribose 1-phosphate (R01863, EC 2.4.2.1). Catalysed by purine-nucleoside phosphorylase: AADG42_06015; purine-nucleoside/S-methyl-5'-thioadenosine phosphorylase / adenosine deaminase: AADG42_13620.
(6) Hypoxanthine <=> Xanthine. Reaction R01768 or R01769. No gene is listed for this step.
(7) Xanthine <=> Urate. Reaction R02103 or R02107. No gene is listed for this step.

[Reaction sequence 62]
(1) Dimethylallyl diphosphate + Isopentenyl diphosphate <=> Geranyl diphosphate. Dimethylallyl diphosphate + Isopentenyl diphosphate <=> Diphosphate + Geranyl diphosphate (R01658, EC 2.5.1.1). Catalysed by geranylgeranyl diphosphate synthase, type I: AADG42_02710, AADG42_13845.
(2) Geranyl diphosphate + Isopentenyl diphosphate <=> trans,trans-Farnesyl diphosphate. Geranyl diphosphate + Isopentenyl diphosphate <=> Diphosphate + trans,trans-Farnesyl diphosphate (R02003, EC 2.5.1.10). Catalysed by geranylgeranyl diphosphate synthase, type I: AADG42_02710, AADG42_13845.
(3) trans,trans-Farnesyl diphosphate + Isopentenyl diphosphate <=> Geranylgeranyl diphosphate. trans,trans-Farnesyl diphosphate + Isopentenyl diphosphate <=> Diphosphate + Geranylgeranyl diphosphate (R02061, EC 2.5.1.29). Catalysed by geranylgeranyl diphosphate synthase, type I: AADG42_02710, AADG42_13845.

[Reaction sequence 63 (genes listed for only part of it)]
(1) D-Glucuronate <=> D-Fructuronate (R01482, EC 5.3.1.12). Catalysed by glucuronate isomerase: uxaC (AADG42_02215).
(2) D-Fructuronate <=> D-Mannonate. D-Mannonate + NAD+ <=> D-Fructuronate + NADH + H+ (R02454, EC 1.1.1.57). Catalysed by fructuronate reductase: AADG42_02220.
(3) D-Mannonate <=> 2-Dehydro-3-deoxy-D-gluconate. Reaction R05606. No gene is listed for this step.
(4) 2-Dehydro-3-deoxy-D-gluconate <=> 2-Dehydro-3-deoxy-6-phospho-D-gluconate. ATP + 2-Dehydro-3-deoxy-D-gluconate <=> ADP + 2-Dehydro-3-deoxy-6-phospho-D-gluconate (R01541, EC 2.7.1.45). Catalysed by 2-dehydro-3-deoxygluconokinase: AADG42_17335.
(5) 2-Dehydro-3-deoxy-6-phospho-D-gluconate <=> Pyruvate + D-Glyceraldehyde 3-phosphate. Reaction R05605. No gene is listed for this step.

[Reaction sequence 64 (genes listed for only part of it)]
(1) Tetrahydrofolate <=> 5,10-Methylenetetrahydrofolate. 5,10-Methylenetetrahydrofolate + Glycine + H2O <=> Tetrahydrofolate + L-Serine (R00945, EC 2.1.2.1). Catalysed by glycine hydroxymethyltransferase: AADG42_05375.
(2) 5,10-Methylenetetrahydrofolate <=> 5,10-Methenyltetrahydrofolate. 5,10-Methylenetetrahydrofolate + NADP+ <=> 5,10-Methenyltetrahydrofolate + NADPH (R01220, EC 1.5.1.5). Catalysed by methylenetetrahydrofolate dehydrogenase (NADP+) / methenyltetrahydrofolate cyclohydrolase: AADG42_16055.
(3) 5,10-Methenyltetrahydrofolate <=> 10-Formyltetrahydrofolate. 5,10-Methenyltetrahydrofolate + H2O <=> 10-Formyltetrahydrofolate + H+ (R01655, EC 3.5.4.9). Catalysed by methylenetetrahydrofolate dehydrogenase (NADP+) / methenyltetrahydrofolate cyclohydrolase: AADG42_16055.
(4) 10-Formyltetrahydrofolate <=> Tetrahydrofolate. Reaction R00943. No gene is listed for this step.

[Reaction sequence 65]
(1) Propanoyl-CoA <=> (S)-Methylmalonyl-CoA. ATP + Propanoyl-CoA + HCO3- <=> ADP + Orthophosphate + (S)-Methylmalonyl-CoA (R01859, EC 6.4.1.3). Catalysed by acetyl-CoA/propionyl-CoA/long-chain acyl-CoA carboxylase, biotin carboxylase, biotin carboxyl carrier protein: AADG42_06040; propionyl-CoA/long-chain acyl-CoA carboxylase carboxyl transferase subunit: AADG42_06115; acyl-CoA carboxylase epsilon subunit: AADG42_06110.
(2) (S)-Methylmalonyl-CoA <=> (R)-Methylmalonyl-CoA. (R)-Methylmalonyl-CoA <=> (S)-Methylmalonyl-CoA (R02765, EC 5.1.99.1). Catalysed by methylmalonyl-CoA/ethylmalonyl-CoA epimerase: mce (AADG42_08685).
(3) (R)-Methylmalonyl-CoA <=> Succinyl-CoA (R00833, EC 5.4.99.2). Catalysed by methylmalonyl-CoA mutase, N-terminal domain: AADG42_15955.

[Reaction sequence 66 (genes listed for only part of it)]
(1) Sulfate <=> Adenylyl sulfate. ATP + Sulfate <=> Diphosphate + Adenylyl sulfate (R00529, EC 2.7.7.4). Catalysed by sulfate adenylyltransferase subunit 1: AADG42_10955; sulfate adenylyltransferase subunit 2: cysD (AADG42_10960).
(2) Adenylyl sulfate <=> 3'-Phosphoadenylyl sulfate. Reaction R00509. No gene is listed for this step.
(3) 3'-Phosphoadenylyl sulfate <=> Sulfite. Thioredoxin + 3'-Phosphoadenylyl sulfate <=> Thioredoxin disulfide + Sulfite + Adenosine 3',5'-bisphosphate (R02021, EC 1.8.4.8). Catalysed by phosphoadenosine phosphosulfate reductase: AADG42_10965.
(4) Sulfite <=> Hydrogen sulfide. Hydrogen sulfide + 6 Oxidized ferredoxin + 3 H2O <=> Sulfite + 6 Reduced ferredoxin + 6 H+ (R00859, EC 1.8.7.1). Catalysed by sulfite reductase (ferredoxin): AADG42_10970.

[Reaction sequence 67 (genes listed for only part of it)]
(1) Pyruvate <=> (R)-2-Methylmalate. Reaction R07399. No gene is listed for this step.
(2) (R)-2-Methylmalate <=> 2-Methylmaleate. (R)-2-Methylmalate <=> 2-Methylmaleate + H2O (R03896, EC 4.2.1.35). Catalysed by 3-isopropylmalate/(R)-2-methylmalate dehydratase large subunit: leuC; 3-isopropylmalate/(R)-2-methylmalate dehydratase small subunit: leuD.
(3) 2-Methylmaleate <=> D-erythro-3-Methylmalate. 2-Methylmaleate + H2O <=> D-erythro-3-Methylmalate (R03898, EC 4.2.1.35). Catalysed by 3-isopropylmalate/(R)-2-methylmalate dehydratase large subunit: leuC; 3-isopropylmalate/(R)-2-methylmalate dehydratase small subunit: leuD.
(4) D-erythro-3-Methylmalate <=> 2-Oxobutanoate. 2-Oxobutanoate + CO2 + NADH + H+ <=> D-erythro-3-Methylmalate + NAD+ (R00994, EC 1.1.1.85). Catalysed by 3-isopropylmalate dehydrogenase: AADG42_11995.

[Reaction sequence 68 (genes listed for only part of it)]
(1) 5-(2-Hydroxyethyl)-4-methylthiazole <=> 4-Methyl-5-(2-phosphooxyethyl)thiazole. Reaction R04448. No gene is listed for this step.
(2) New starting compound: 4-Amino-5-hydroxymethyl-2-methylpyrimidine <=> 4-Amino-2-methyl-5-(phosphooxymethyl)pyrimidine. ATP + 4-Amino-5-hydroxymethyl-2-methylpyrimidine <=> ADP + 4-Amino-2-methyl-5-(phosphooxymethyl)pyrimidine (R03471, EC 2.7.1.49). Catalysed by hydroxymethylpyrimidine/phosphomethylpyrimidine kinase: thiD.
(3) 4-Amino-2-methyl-5-(phosphooxymethyl)pyrimidine <=> 4-Amino-5-hydroxymethyl-2-methylpyrimidine diphosphate. Reaction R04509 (thiD), as in step 7 of reaction sequence 52.
(4) 4-Amino-5-hydroxymethyl-2-methylpyrimidine diphosphate + 4-Methyl-5-(2-phosphooxyethyl)thiazole <=> Thiamin monophosphate. 4-Amino-5-hydroxymethyl-2-methylpyrimidine diphosphate + 4-Methyl-5-(2-phosphooxyethyl)thiazole <=> Diphosphate + Thiamin monophosphate (R03223, EC 2.5.1.3). Catalysed by thiamine-phosphate pyrophosphorylase: AADG42_03270, AADG42_13865.

[Reaction sequence 69 (genes listed for only part of it)]
(1) L-Methionine <=> S-Adenosyl-L-methionine. Orthophosphate + Diphosphate + S-Adenosyl-L-methionine <=> ATP + L-Methionine + H2O (R00177, EC 2.5.1.6). Catalysed by S-adenosylmethionine synthetase: metK (AADG42_09535).
(2) S-Adenosyl-L-methionine <=> S-Adenosyl-L-homocysteine. Reaction R04858. No gene is listed for this step.
(3) S-Adenosyl-L-homocysteine <=> L-Homocysteine. S-Adenosyl-L-homocysteine + H2O <=> Adenosine + L-Homocysteine (R00192, EC 3.13.2.1). Catalysed by adenosylhomocysteinase: ahcY (AADG42_06260).
(4) L-Serine + L-Homocysteine <=> L-Cystathionine. Reaction R01290. No gene is listed for this step.

[Reaction sequence 70 (genes listed for only part of it)]
(1) D-Galactose <=> alpha-D-Galactose. Reaction R10619. No gene is listed for this step.
(2) alpha-D-Galactose <=> alpha-D-Galactose 1-phosphate. ATP + alpha-D-Galactose <=> ADP + alpha-D-Galactose 1-phosphate (R01092, EC 2.7.1.6). Catalysed by galactokinase: AADG42_11135.
(3) alpha-D-Galactose 1-phosphate + UDP-glucose <=> UDP-alpha-D-galactose + D-Glucose 1-phosphate. Reaction R00955. No gene is listed for this step.
(4) UDP-alpha-D-galactose <=> UDP-glucose. UDP-glucose <=> UDP-alpha-D-galactose (R00291, EC 5.1.3.2). Catalysed by UDP-glucose 4-epimerase: galE (AADG42_03715), AADG42_05030.

[Reaction sequence 71]
(1) Starch <=> D-Glucose 1-phosphate. Starch + Orthophosphate <=> Amylose + D-Glucose 1-phosphate (R02111, EC 2.4.1.1). Catalysed by glycogen phosphorylase: AADG42_08755, glgP (AADG42_08780); 4-alpha-glucanotransferase: malQ (AADG42_06300).
(2) D-Glucose 1-phosphate <=> D-Glucose 6-phosphate (R08639, EC 5.4.2.2). Catalysed by phosphoglucomutase: pgm.

[Reaction sequence 72 (genes listed for only part of it)]
(1) GMP <=> Guanosine. GMP + H2O <=> Guanosine + Orthophosphate (R01227, EC 3.1.3.5). Catalysed by 5'-nucleotidase: AADG42_00115.
(2) Guanosine <=> Guanine. Guanosine + Orthophosphate <=> Guanine + alpha-D-Ribose 1-phosphate (R02147, EC 2.4.2.1). Catalysed by purine-nucleoside phosphorylase: AADG42_06015; purine-nucleoside/S-methyl-5'-thioadenosine phosphorylase / adenosine deaminase: AADG42_13620.
(3) Guanine <=> Xanthine. Reaction R01676. No gene is listed for this step.
(4) Xanthine <=> Urate. Reaction R02103 or R02107. No gene is listed for this step.

[Reaction sequence 73 (genes listed for only part of it)]
(1) UDP-N-acetyl-alpha-D-glucosamine <=> UDP-N-acetyl-2-amino-2-deoxy-D-glucuronate. UDP-N-acetyl-alpha-D-glucosamine + 2 NAD+ + H2O <=> UDP-N-acetyl-2-amino-2-deoxy-D-glucuronate + 2 NADH + 2 H+ (R00421, EC 1.1.1.136). Catalysed by UDP-N-acetyl-D-glucosamine/UDP-N-acetyl-D-galactosamine dehydrogenase: AADG42_03905.
(2) UDP-N-acetyl-2-amino-2-deoxy-D-glucuronate <=> UDP-N-acetyl-D-galactosaminuronic acid. Reaction R08706. No gene is listed for this step.
(3) From the substrate of step 1: UDP-N-acetyl-alpha-D-glucosamine <=> UDP-N-acetyl-D-galactosamine. Reaction R00418. No gene is listed for this step.
(4) UDP-N-acetyl-D-galactosamine <=> UDP-N-acetyl-D-galactosaminuronic acid. UDP-N-acetyl-D-galactosamine + 2 NAD+ + H2O <=> UDP-N-acetyl-D-galactosaminuronic acid + 2 NADH + 2 H+ (R06894, EC 1.1.1.-). Catalysed by UDP-N-acetyl-D-glucosamine/UDP-N-acetyl-D-galactosamine dehydrogenase: AADG42_03905.

[Reaction sequence 74 (genes listed for only part of it)]
(1) Lycopene <=> gamma-Carotene (R05341, EC 5.5.1.19). Catalysed by lycopene beta-cyclase: AADG42_02690.
(2) gamma-Carotene <=> beta-Carotene (R03824, EC 5.5.1.19). Catalysed by lycopene beta-cyclase: AADG42_02690.
(3) beta-Carotene => beta-Cryptoxanthin. Reaction R07558. No gene is listed for this step.
(4) beta-Cryptoxanthin => Zeaxanthin. Reaction R07559. No gene is listed for this step.

[Further reactions]
- Acetoacetyl-[acp] <=> (3R)-3-Hydroxybutanoyl-[acyl-carrier protein]. (3R)-3-Hydroxybutanoyl-[acyl-carrier protein] + NADP+ <=> Acetoacetyl-[acp] + NADPH + H+ (R04533, EC 1.1.1.100). Catalysed by 3-oxoacyl-[acyl-carrier protein] reductase: fabG (AADG42_07630), AADG42_10490, AADG42_13460.
- Butyryl-[acp] + Malonyl-[acyl-carrier protein] <=> 3-Oxohexanoyl-[acp]. Butyryl-[acp] + Malonyl-[acyl-carrier protein] <=> 3-Oxohexanoyl-[acp] + CO2 + Acyl-carrier protein (R04952, EC 2.3.1.179). Catalysed by 3-oxoacyl-[acyl-carrier-protein] synthase II: fabF.
- 3-Oxohexanoyl-[acp] <=> (3R)-3-Hydroxyhexanoyl-[acyl-carrier protein]. (3R)-3-Hydroxyhexanoyl-[acyl-carrier protein] + NADP+ <=> 3-Oxohexanoyl-[acp] + NADPH + H+ (R04953, EC 1.1.1.100). Catalysed by 3-oxoacyl-[acyl-carrier protein] reductase: fabG, AADG42_10490, AADG42_13460.
- Hexanoyl-[acp] + Malonyl-[acyl-carrier protein] <=> 3-Oxooctanoyl-[acp]. Hexanoyl-[acp] + Malonyl-[acyl-carrier protein] <=> 3-Oxooctanoyl-[acp] + CO2 + Acyl-carrier protein (R04957, EC 2.3.1.179). Catalysed by 3-oxoacyl-[acyl-carrier-protein] synthase II: fabF.
- 3-Oxooctanoyl-[acp] <=> (3R)-3-Hydroxyoctanoyl-[acyl-carrier protein]. (3R)-3-Hydroxyoctanoyl-[acyl-carrier protein] + NADP+ <=> 3-Oxooctanoyl-[acp] + NADPH + H+ (R04536, EC 1.1.1.100). Catalysed by 3-oxoacyl-[acyl-carrier protein] reductase: fabG, AADG42_10490, AADG42_13460.
- Octanoyl-[acp] + Malonyl-[acyl-carrier protein] <=> 3-Oxodecanoyl-[acp]. Octanoyl-[acp] + Malonyl-[acyl-carrier protein] <=> 3-Oxodecanoyl-[acp] + CO2 + Acyl-carrier protein (R04960, EC 2.3.1.179). Catalysed by 3-oxoacyl-[acyl-carrier-protein] synthase II: fabF.
- 3-Oxodecanoyl-[acp] <=> (3R)-3-Hydroxydecanoyl-[acyl-carrier protein]. (3R)-3-Hydroxydecanoyl-[acyl-carrier protein] + NADP+ <=> 3-Oxodecanoyl-[acp] + NADPH (R04534, EC 1.1.1.100). Catalysed by 3-oxoacyl-[acyl-carrier protein] reductase: fabG, AADG42_10490, AADG42_13460.
- Decanoyl-[acp] + Malonyl-[acyl-carrier protein] <=> 3-Oxododecanoyl-[acp]. Decanoyl-[acp] + Malonyl-[acyl-carrier protein] <=> 3-Oxododecanoyl-[acp] + CO2 + Acyl-carrier protein (R04963, EC 2.3.1.179). Catalysed by 3-oxoacyl-[acyl-carrier-protein] synthase II: fabF.
- 3-Oxododecanoyl-[acp] <=> (3R)-3-Hydroxydodecanoyl-[acyl-carrier protein]. (3R)-3-Hydroxydodecanoyl-[acyl-carrier protein] + NADP+ <=> 3-Oxododecanoyl-[acp] + NADPH + H+ (R04964, EC 1.1.1.100). Catalysed by 3-oxoacyl-[acyl-carrier protein] reductase: fabG, AADG42_10490, AADG42_13460.
- Dodecanoyl-[acyl-carrier protein] + Malonyl-[acyl-carrier protein] <=> 3-Oxotetradecanoyl-[acp]. Dodecanoyl-[acyl-carrier protein] + Malonyl-[acyl-carrier protein] <=> 3-Oxotetradecanoyl-[acp] + CO2 + Acyl-carrier protein (R04726, EC 2.3.1.179). Catalysed by 3-oxoacyl-[acyl-carrier-protein] synthase II: fabF.
- 3-Oxotetradecanoyl-[acp] <=> (3R)-3-Hydroxytetradecanoyl-[acyl-carrier protein]. (3R)-3-Hydroxytetradecanoyl-[acyl-carrier protein] + NADP+ <=> 3-Oxotetradecanoyl-[acp] + NADPH + H+ (R04566, EC 1.1.1.100). Catalysed by 3-oxoacyl-[acyl-carrier protein] reductase: fabG, AADG42_10490, AADG42_13460.
- Tetradecanoyl-[acp] + Malonyl-[acyl-carrier protein] <=> 3-Oxohexadecanoyl-[acp]. Tetradecanoyl-[acp] + Malonyl-[acyl-carrier protein] <=> 3-Oxohexadecanoyl-[acp] + CO2 + Acyl-carrier protein (R04968, EC 2.3.1.179). Catalysed by 3-oxoacyl-[acyl-carrier-protein] synthase II: fabF.
- 3-Oxohexadecanoyl-[acp] <=> (3R)-3-Hydroxypalmitoyl-[acyl-carrier protein]. (3R)-3-Hydroxypalmitoyl-[acyl-carrier protein] + NADP+ <=> 3-Oxohexadecanoyl-[acp] + NADPH + H+ (R04543, EC 1.1.1.100). Catalysed by 3-oxoacyl-[acyl-carrier protein] reductase: fabG, AADG42_10490, AADG42_13460.
- Propenoyl-CoA <=> Propanoyl-CoA. Propanoyl-CoA + NADP+ <=> Propenoyl-CoA + NADPH + H+ (R00919, EC 1.3.1.-). Catalysed by acrylyl-CoA reductase (NADPH): AADG42_02930.
- 3-Methylfumaryl-CoA <=> (3S)-Citramalyl-CoA. 3-Methylfumaryl-CoA + H2O <=> (3S)-Citramalyl-CoA (R09282, EC 4.2.1.153). Catalysed by 3-methylfumaryl-CoA hydratase: AADG42_10640.
- Long-chain trans-2-enoyl-[acyl-carrier protein] => Long-chain acyl-[acyl-carrier protein]. Long-chain acyl-[acyl-carrier protein] + NAD+ <=> Long-chain trans-2-enoyl-[acyl-carrier protein] + NADH + H+ (R13261, EC 1.3.1.118). Catalysed by meromycolic acid enoyl-[acyl-carrier protein] reductase: fabI (AADG42_07635).
- Very-long-chain trans-2-enoyl-[acyl-carrier protein] => Very-long-chain acyl-[acyl-carrier protein]. Very-long-chain acyl-[acyl-carrier protein] + NAD+ <=> Very-long-chain trans-2-enoyl-[acyl-carrier protein] + NADH + H+ (R13265, EC 1.3.1.118). Catalysed by meromycolic acid enoyl-[acyl-carrier protein] reductase: fabI.
- Ultra-long-chain mono-unsaturated trans-2-enoyl-[acyl-carrier protein] <=> Ultra-long-chain mono-unsaturated acyl-[acyl-carrier protein]. Ultra-long-chain mono-unsaturated acyl-[acyl-carrier protein] + NAD+ <=> Ultra-long-chain mono-unsaturated trans-2-enoyl-[acyl-carrier protein] + NADH + H+ (R13269, EC 1.3.1.118). Catalysed by meromycolic acid enoyl-[acyl-carrier protein] reductase: fabI.
- Ultra-long-chain di-unsaturated trans-2-enoyl-[acyl-carrier protein] <=> Ultra-long-chain di-unsaturated acyl-[acyl-carrier protein]. Ultra-long-chain di-unsaturated acyl-[acyl-carrier protein] + NAD+ <=> Ultra-long-chain di-unsaturated trans-2-enoyl-[acyl-carrier protein] + NADH + H+ (R13273, EC 1.3.1.118). Catalysed by meromycolic acid enoyl-[acyl-carrier protein] reductase: fabI.
- 3-Oxo-OPC8-CoA <=> OPC6-CoA. OPC6-CoA + Acetyl-CoA <=> CoA + 3-Oxo-OPC8-CoA (R07891, EC 2.3.1.16). Catalysed by acetyl-CoA acyltransferase: AADG42_00625.
- 3-Oxo-OPC6-CoA <=> OPC4-CoA. OPC4-CoA + Acetyl-CoA <=> CoA + 3-Oxo-OPC6-CoA (R07895, EC 2.3.1.16). Catalysed by acetyl-CoA acyltransferase: AADG42_00625.
- 3-Oxo-OPC4-CoA <=> (+)-7-Isojasmonic acid CoA. (+)-7-Isojasmonic acid CoA + Acetyl-CoA <=> CoA + 3-Oxo-OPC4-CoA (R07899, EC 2.3.1.16). Catalysed by acetyl-CoA acyltransferase: AADG42_00625.
- (2S)-Ethylmalonyl-CoA <=> (2R)-Ethylmalonyl-CoA (R09979, EC 5.1.99.1). Catalysed by methylmalonyl-CoA/ethylmalonyl-CoA epimerase: mce.
- 2-Oxoglutarate <=> L-Glutamate. L-Glutamate + NADP+ + H2O <=> 2-Oxoglutarate + Ammonia + NADPH + H+ (R00248, EC 1.4.1.13, 1.4.1.4). Catalysed by glutamate dehydrogenase (NADP+): gdhA (AADG42_07700); glutamate synthase (NADPH) large chain: gltB (AADG42_08905); glutamate synthase (NADPH) small chain: AADG42_08910.
- 5'-Methylthioadenosine <=> 5-Methylthio-D-ribose. 5'-Methylthioadenosine + H2O <=> Adenine + 5-Methylthio-D-ribose (R01401, EC 3.2.2.9). Catalysed by adenosylhomocysteine nucleosidase: AADG42_07200.
- 5'-Methylthioadenosine <=> S-Methyl-5-thio-D-ribose 1-phosphate. 5'-Methylthioadenosine + Orthophosphate <=> Adenine + S-Methyl-5-thio-D-ribose 1-phosphate (R01402, EC 2.4.2.28). Catalysed by purine-nucleoside/S-methyl-5'-thioadenosine phosphorylase / adenosine deaminase: AADG42_13620.
- 4-Methylthio-2-oxobutanoic acid <=> L-Methionine. 4-Methylthio-2-oxobutanoic acid + L-Glutamate <=> L-Methionine + 2-Oxoglutarate (R07396, EC 2.6.1.57). Catalysed by aromatic-amino-acid transaminase: AADG42_04145.
- Cobalt-sirohydrochlorin <=> Cobalt-factor III. Cobalt-sirohydrochlorin + S-Adenosyl-L-methionine <=> Cobalt-factor III + S-Adenosyl-L-homocysteine (R05808, EC 2.1.1.151). Catalysed by precorrin-2 C20-methyltransferase / precorrin-3B C17-methyltransferase: AADG42_04810.
- Cobalt-precorrin 4 <=> Cobalt-precorrin 5A. Cobalt-precorrin 4 + S-Adenosyl-L-methionine <=> Cobalt-precorrin 5A + S-Adenosyl-L-homocysteine (R05810, EC 2.1.1.271). Catalysed by precorrin-4/cobalt-precorrin-4 C11-methyltransferase: cobM.
- Cobalt-dihydro-precorrin 6 <=> Cobalt-precorrin 7. Cobalt-dihydro-precorrin 6 + S-Adenosyl-L-methionine <=> Cobalt-precorrin 7 + S-Adenosyl-L-homocysteine + CO2 (R07774, EC 2.1.1.196). Catalysed by precorrin-6B C5,15-methyltransferase / cobalt-precorrin-6B C5,C15-methyltransferase: cbiE.
- Cobalt-precorrin 7 <=> Cobalt-precorrin 8. Cobalt-precorrin 7 + S-Adenosyl-L-methionine <=> Cobalt-precorrin 8 + S-Adenosyl-L-homocysteine (R07775, EC 2.1.1.289). Catalysed by precorrin-6B C5,15-methyltransferase / cobalt-precorrin-6B C5,C15-methyltransferase: cbiE.
- Cobalt-precorrin 8 <=> Cobyrinate (R05814, EC 5.4.99.60). Catalysed by precorrin-8X/cobalt-precorrin-8 methylmutase: AADG42_04815.
- Cobyrinate <=> Cob(II)yrinate a,c diamide. Cobyrinate + 2 L-Glutamine + 2 ATP + 2 H2O <=> Cob(II)yrinate a,c diamide + 2 L-Glutamate + 2 ADP + 2 Orthophosphate (R05815, EC 6.3.5.11). Catalysed by cobyrinic acid a,c-diamide synthase: AADG42_04765.
- Phosphoenolpyruvate <=> Pyruvate. ATP + Pyruvate <=> ADP + Phosphoenolpyruvate (R00200, EC 2.7.1.40). Catalysed by pyruvate kinase: pyk (AADG42_13585).
- Dolichyl phosphate D-mannose + [Protein]-L-serine <=> (Man)1 (Ser/Thr)1. Dolichyl phosphate D-mannose + [Protein]-L-serine <=> Dolichyl phosphate + G13027 (R07620, EC 2.4.1.109). Catalysed by dolichyl-phosphate-mannose-protein mannosyltransferase: AADG42_15835.
- 5-Oxopentanoate <=> Glutarate. 5-Oxopentanoate + NAD+ + H2O <=> Glutarate + NADH + H+ (R02401, EC 1.2.1.20). Catalysed by succinate-semialdehyde dehydrogenase / glutarate-semialdehyde dehydrogenase: AADG42_15775.
- (S)-2-Hydroxyglutarate <=> 2-Oxoglutarate. (S)-2-Hydroxyglutarate + Quinone <=> 2-Oxoglutarate + Hydroquinone (R12217, EC 1.1.5.13). Catalysed by (S)-2-hydroxyglutarate dehydrogenase: lhgO (AADG42_00495).
- Glutaryl-CoA <=> Crotonoyl-CoA. Glutaryl-CoA + Electron-transferring flavoprotein <=> Crotonoyl-CoA + Reduced electron-transferring flavoprotein + CO2 (R02488, EC 1.3.8.6). Catalysed by glutaryl-CoA dehydrogenase: AADG42_16800.
- D-Glycerate <=> 2-Phospho-D-glycerate. D-Glycerate + ATP <=> 2-Phospho-D-glycerate + ADP (R08572, EC 2.7.1.165). Catalysed by glycerate 2-kinase: AADG42_11455, AADG42_14095.
- D-Ribulose 1,5-bisphosphate <=> 2-Phosphoglycolate + 3-Phospho-D-glycerate. D-Ribulose 1,5-bisphosphate + Oxygen <=> 3-Phospho-D-glycerate + 2-Phosphoglycolate (R03140, EC 4.1.1.39). Catalysed by ribulose-bisphosphate carboxylase large chain: AADG42_17710; ribulose-bisphosphate carboxylase small chain: AADG42_17705.
- 2-Phosphoglycolate <=> Glycolate. 2-Phosphoglycolate + H2O <=> Glycolate + Orthophosphate (R01334, EC 3.1.3.18). Catalysed by phosphoglycolate phosphatase: AADG42_14910.
- Glycolate + Oxygen <=> Glyoxylate + Hydrogen peroxide (R00475, EC 1.1.3.15). Catalysed by glycolate dehydrogenase FAD-linked subunit: AADG42_04585, AADG42_17340.
- Malonyl-[acp] methyl ester <=> 3-Ketoglutaryl-[acp] methyl ester. Malonyl-[acp] methyl ester + Malonyl-[acyl-carrier protein] <=> 3-Ketoglutaryl-[acp] methyl ester + CO2 + Acyl-carrier protein (R10115, EC 2.3.1.179). Catalysed by 3-oxoacyl-[acyl-carrier-protein] synthase II: fabF.
- 3-Ketoglutaryl-[acp] methyl ester <=> 3-Hydroxyglutaryl-[acp] methyl ester. 3-Ketoglutaryl-[acp] methyl ester + NADPH + H+ <=> 3-Hydroxyglutaryl-[acp] methyl ester + NADP+ (R10116, EC 1.1.1.100). Catalysed by 3-oxoacyl-[acyl-carrier protein] reductase: fabG, AADG42_10490, AADG42_13460.
- Glutaryl-[acp] methyl ester <=> 3-Ketopimeloyl-[acp] methyl ester. Glutaryl-[acp] methyl ester + Malonyl-[acyl-carrier protein] <=> 3-Ketopimeloyl-[acp] methyl ester + CO2 + Acyl-carrier protein (R10119, EC 2.3.1.179). Catalysed by 3-oxoacyl-[acyl-carrier-protein] synthase II: fabF.
- 3-Ketopimeloyl-[acp] methyl ester <=> 3-Hydroxypimeloyl-[acp] methyl ester. 3-Ketopimeloyl-[acp] methyl ester + NADPH + H+ <=> 3-Hydroxypimeloyl-[acp] methyl ester + NADP+ (R10120, EC 1.1.1.100). Catalysed by 3-oxoacyl-[acyl-carrier protein] reductase: fabG, AADG42_10490, AADG42_13460.
- 2,5-Diamino-6-(5-phospho-D-ribosylamino)pyrimidin-4(3H)-one <=> 5-Amino-6-(5'-phosphoribosylamino)uracil. 2,5-Diamino-6-(5-phospho-D-ribosylamino)pyrimidin-4(3H)-one + H2O <=> 5-Amino-6-(5'-phosphoribosylamino)uracil + Ammonia (R03459, EC 3.5.4.26). Catalysed by diaminohydroxyphosphoribosylaminopyrimidine deaminase / 5-amino-6-(5-phosphoribosylamino)uracil reductase: ribD (AADG42_13785).
- 5-Amino-6-(5'-phosphoribosylamino)uracil <=> 5-Amino-6-(5'-phospho-D-ribitylamino)uracil. 5-Amino-6-(5'-phospho-D-ribitylamino)uracil + NADP+ <=> 5-Amino-6-(5'-phosphoribosylamino)uracil + NADPH + H+ (R03458, EC 1.1.1.193). Catalysed by diaminohydroxyphosphoribosylaminopyrimidine deaminase / 5-amino-6-(5-phosphoribosylamino)uracil reductase: ribD.
- 5-Amino-6-(1-D-ribitylamino)uracil + L-3,4-Dihydroxybutan-2-one 4-phosphate <=> 6,7-Dimethyl-8-(D-ribityl)lumazine. 5-Amino-6-(1-D-ribitylamino)uracil + L-3,4-Dihydroxybutan-2-one 4-phosphate <=> 6,7-Dimethyl-8-(D-ribityl)lumazine + 2 H2O + Orthophosphate (R04457, EC 2.5.1.78). Catalysed by 6,7-dimethyl-8-ribityllumazine synthase: ribH (AADG42_13770).
- 6,7-Dimethyl-8-(D-ribityl)lumazine <=> Riboflavin. 2 6,7-Dimethyl-8-(D-ribityl)lumazine <=> Riboflavin + 5-Amino-6-(1-D-ribitylamino)uracil (R00066, EC 2.5.1.9). Catalysed by riboflavin synthase: AADG42_13780.
- Riboflavin <=> FMN. ATP + Riboflavin <=> ADP + FMN (R00549, EC 2.7.1.26). Catalysed by riboflavin kinase / FMN adenylyltransferase: AADG42_07865.
- FMN <=> FAD. ATP + FMN <=> Diphosphate + FAD (R00161, EC 2.7.7.2). Catalysed by riboflavin kinase / FMN adenylyltransferase: AADG42_07865.
- 2-Methoxy-6-all-trans-polyprenyl-1,4-benzoquinol <=> 5-Methoxy-2-methyl-3-(all-trans-polyprenyl)benzene-1,4-diol. S-Adenosyl-L-methionine + 2-Methoxy-6-all-trans-polyprenyl-1,4-benzoquinol <=> S-Adenosyl-L-homocysteine + 5-Methoxy-2-methyl-3-(all-trans-polyprenyl)benzene-1,4-diol (R09737, EC 2.1.1.201). Catalysed by demethylmenaquinone methyltransferase / 2-methoxy-6-polyprenyl-1,4-benzoquinol methylase: AADG42_17030.
- Xylitol <=> D-Xylulose. Xylitol + NAD+ <=> D-Xylulose + NADH + H+ (R01896, EC 1.1.1.14). Catalysed by L-iditol 2-dehydrogenase: AADG42_16230.
- p-Tolualdehyde <=> Toluate. p-Tolualdehyde + NADP+ + H2O <=> Toluate + NADPH + H+ (R05289, EC 1.2.1.28). Catalysed by benzaldehyde dehydrogenase (NAD): AADG42_01680.
- 2-Methylbenzaldehyde <=> o-Toluate. 2-Methylbenzaldehyde + NADP+ + H2O <=> o-Toluate + NADPH + H+ (R05663, EC 1.2.1.28). Catalysed by benzaldehyde dehydrogenase (NAD): AADG42_01680.
- 3-Methylbenzaldehyde <=> m-Methylbenzoate. 3-Methylbenzaldehyde + NADP+ + H2O <=> m-Methylbenzoate + NADPH + H+ (R05664, EC 1.2.1.28). Catalysed by benzaldehyde dehydrogenase (NAD): AADG42_01680.
- 2-(1,2-Epoxy-1,2-dihydrophenyl)acetyl-CoA <=> 2-Oxepin-2(3H)-ylideneacetyl-CoA (R09837, EC 5.3.3.18). Catalysed by 2-(1,2-epoxy-1,2-dihydrophenyl)acetyl-CoA isomerase: AADG42_14080.
- 3-Oxo-5,6-dehydrosuberyl-CoA <=> 5-Carboxy-2-pentenoyl-CoA. 3-Oxo-5,6-dehydrosuberyl-CoA + CoA <=> 5-Carboxy-2-pentenoyl-CoA + Acetyl-CoA (R09839, EC 2.3.1.223). Catalysed by 2-(1,2-epoxy-1,2-dihydrophenyl)acetyl-CoA isomerase: AADG42_14080.
- (3S)-3-Hydroxyadipyl-CoA <=> 3-Oxoadipyl-CoA. (3S)-3-Hydroxyadipyl-CoA + NAD+ <=> 3-Oxoadipyl-CoA + NADH + H+ (R06941, EC 1.1.1.157). Catalysed by 3-hydroxybutyryl-CoA dehydrogenase: AADG42_08620.
- 3-Oxoadipyl-CoA <=> Succinyl-CoA. Succinyl-CoA + Acetyl-CoA <=> CoA + 3-Oxoadipyl-CoA (R00829, EC 2.3.1.16). Catalysed by acetyl-CoA acyltransferase: AADG42_00625.

This pathway is Metabolic pathways - Ammonicoccus fulvus.
KEGG pathway afuv01100
